Pathway: Chloroalkane and chloroalkene degradation - Pseudomonas sp. HS6
KEGG pathway pshs00625
Organism: Pseudomonas sp. HS6 (Prokaryotes > Bacteria > other Gammaproteobacteria > Pseudomonas)
Derived from the reference map by orthology, which does not show that the pathway is active here.
Class: Metabolism > Xenobiotics biodegradation and metabolism

Reactions
Formaldehyde => Formate. Formaldehyde + NAD+ + H2O <=> Formate + NADH + H+ (R00604, EC 1.2.1.46). Catalysed by glutathione-independent formaldehyde dehydrogenase: fdhA (JJN09_20645).
Chloroacetaldehyde => Chloroacetic acid. Chloroacetaldehyde + NAD+ + H2O <=> Chloroacetic acid + NADH + H+ (R05286, EC 1.2.1.3). Catalysed by aldehyde dehydrogenase (NAD+): JJN09_12445.
Chloroacetic acid => Glycolate. Chloroacetic acid + H2O <=> Glycolate + Hydrochloric acid (R05287, EC 3.8.1.3). Catalysed by haloacetate dehalogenase: JJN09_18350.
trans-3-Chloro-2-propene-1-ol => trans-3-Chloroallyl aldehyde. trans-3-Chloro-2-propene-1-ol + NAD+ <=> trans-3-Chloroallyl aldehyde + NADH + H+ (R05233, EC 1.1.1.1). Catalysed by S-(hydroxymethyl)glutathione dehydrogenase / alcohol dehydrogenase: JJN09_01735; alcohol dehydrogenase: yiaY (JJN09_00765).
trans-3-Chloroallyl aldehyde => trans-3-Chloroacrylic acid. trans-3-Chloroallyl aldehyde + H2O <=> trans-3-Chloroacrylic acid + 2 H+ (R05237, EC 1.2.1.3). Catalysed by aldehyde dehydrogenase (NAD+): JJN09_12445.
cis-3-Chloro-2-propene-1-ol => cis-3-Chloroallyl aldehyde. cis-3-Chloro-2-propene-1-ol + NAD+ <=> cis-3-Chloroallyl aldehyde + NADH + H+ (R05234, EC 1.1.1.1). Catalysed by S-(hydroxymethyl)glutathione dehydrogenase / alcohol dehydrogenase: JJN09_01735; alcohol dehydrogenase: yiaY.
cis-3-Chloroallyl aldehyde => cis-3-Chloroacrylic acid. cis-3-Chloroallyl aldehyde + H2O <=> cis-3-Chloroacrylic acid + 2 H+ (R05238, EC 1.2.1.3). Catalysed by aldehyde dehydrogenase (NAD+): JJN09_12445.
